A KEGG organism pathway
Organism: Rickettsia prowazekii BuV67-CWPP (Prokaryotes > Bacteria > Alphaproteobacteria > Rickettsia)
Projected from a reference pathway through KEGG orthologs, so not all of it need apply to this organism.

## Reactions
  dTDP-4-dehydro-beta-L-rhamnose => dTDP-L-rhamnose. dTDP-L-rhamnose + NADP+ <=> dTDP-4-dehydro-beta-L-rhamnose + NADPH + H+ (R02777, EC 1.1.1.133). Catalysed by dTDP-4-dehydrorhamnose reductase: MA1_01610.
  1D-myo-Inositol 3-phosphate => myo-Inositol. 1D-myo-Inositol 3-phosphate + H2O <=> myo-Inositol + Orthophosphate (R01187, EC 3.1.3.25). Catalysed by myo-inositol-1(or 4)-monophosphatase: MA1_01160.

## Compounds on the reference map, across all species
D-Glucose; D-Glucose 6-phosphate; D-Glucose 1-phosphate; myo-Inositol; Streptomycin; dTDP-4-dehydro-beta-L-rhamnose; 2,4,6/3,5-Pentahydroxycyclohexanone; dTDP-glucose; Streptidine 6-phosphate; Streptomycin 6-phosphate; 1-Amino-1-deoxy-scyllo-inositol; Dihydrostreptomycin 6-phosphate; 1-Amino-1-deoxy-scyllo-inositol 4-phosphate; 1-Guanidino-1-deoxy-scyllo-inositol 4-phosphate; 1D-1-Guanidino-3-amino-1,3-dideoxy-scyllo-inositol; dTDP-L-rhamnose; dTDP-L-dihydrostreptose; 1D-myo-Inositol 3-phosphate; 1-Guanidino-1-deoxy-scyllo-inositol; 1D-1-Guanidino-1-deoxy-3-dehydro-scyllo-inositol; O-(1->4)-alpha-L-Dihydrostreptosyl-streptidine 6-phosphate; NDP-N-methyl-L-glucosamine; N1-Amidinostreptamine 6-phosphate; dTDP-4-oxo-6-deoxy-D-glucose

This pathway is Streptomycin biosynthesis - Rickettsia prowazekii BuV67-CWPP.
KEGG pathway rpo00521
Class: Metabolism > Biosynthesis of other secondary metabolites

Streptomycin is an aminocyclitol-aminoglycoside antibiotic produced by Streptomyces griseus. Streptomycin consists of aminocyclitol (streptidine), 6-deoxyhexose (streptose), and N-methyl-L-glucosamine moieties, which are formed by independent biosynthetic pathways. All of the moieties are derived from D-glucose. The streptidine moiety is synthesized via myo-inositol, which is then oxidized at C-1 and transaminated to give scyllo-inosamine. After phosphorylation, the compound is transamidinated by arginine. The same procedure is repeated at the C-3 position. The streptose moiety is made from D-glucose via a dTDP-glucose pathway. The exact biosynthetic route for the N-methyl-L-glucosamine moiety is unknown, though the biosynthetic gene cluster have been proposed.

## Drugs
  Streptomycin (INN)
